SRR9220522.asm1 (Gibbons-Lab/2021_microbiome_course_data): Transport, Inner Membrane (part 2 of 2)
Organism: an organism or community that the file does not name
201 reactions and 96 genes.
The model file names no subsystems; reactions are grouped by the subsystem or pathway that their identifiers have in BiGG, VMH, KEGG or MetaCyc, so a group may be only a fragment of its pathway.

104. Ornithine transport via ABC system (periplasm) (ORNabcpp), EC 3.6.3.21
   ATP [cytosol] + H2O [cytosol] + Ornithine [periplasm] => ADP [cytosol] + H+ [cytosol] + Ornithine [cytosol] + Phosphate [cytosol]
   Genes: k141_5_3 or (k141_10_131 and k141_19_524) or (k141_10_131 and k141_5_3) or (k141_19_523 and k141_19_524) or (k141_10_127 and k141_10_34 and k141_9_17) or (k141_10_131 and k141_19_522 and k141_19_524)

105. Phosphatidate transport via ABC system (n-C12:0, periplasm) (PA120abcpp)
   ATP [cytosol] + H2O [cytosol] + 1,2-didodecanoyl-sn-glycerol 3-phosphate [cytosol] => ADP [cytosol] + H+ [cytosol] + 1,2-didodecanoyl-sn-glycerol 3-phosphate [periplasm] + Phosphate [cytosol]
   Genes: k141_6_13 or k141_6_14

106. Phosphatidate transport via ABC system (n-C14:0, periplasm) (PA140abcpp)
   ATP [cytosol] + H2O [cytosol] + 1,2-ditetradecanoyl-sn-glycerol 3-phosphate [cytosol] => ADP [cytosol] + H+ [cytosol] + 1,2-ditetradecanoyl-sn-glycerol 3-phosphate [periplasm] + Phosphate [cytosol]
   Genes: k141_6_13 or k141_6_14

107. Phosphatidate transport via ABC system (n-C14:1, periplasm) (PA141abcpp)
   ATP [cytosol] + H2O [cytosol] + 1,2-ditetradec-7-enoyl-sn-glycerol 3-phosphate [cytosol] => ADP [cytosol] + H+ [cytosol] + 1,2-ditetradec-7-enoyl-sn-glycerol 3-phosphate [periplasm] + Phosphate [cytosol]
   Genes: k141_6_13 or k141_6_14

108. Phosphatidate transport via ABC system (n-C16:0, periplasm) (PA160abcpp)
   ATP [cytosol] + H2O [cytosol] + 1,2-dihexadecanoyl-sn-glycerol 3-phosphate [cytosol] => ADP [cytosol] + H+ [cytosol] + 1,2-dihexadecanoyl-sn-glycerol 3-phosphate [periplasm] + Phosphate [cytosol]
   Genes: k141_6_13 or k141_6_14

109. Phosphatidate transport via ABC system (n-C16:1, periplasm) (PA161abcpp)
   ATP [cytosol] + H2O [cytosol] + 1,2-dihexadec-9-enoyl-sn-glycerol 3-phosphate [cytosol] => ADP [cytosol] + H+ [cytosol] + 1,2-dihexadec-9-enoyl-sn-glycerol 3-phosphate [periplasm] + Phosphate [cytosol]
   Genes: k141_6_13 or k141_6_14

110. Phosphatidate transport via ABC system (n-C18:0, periplasm) (PA180abcpp)
   ATP [cytosol] + H2O [cytosol] + 1,2-dioctadecanoyl-sn-glycerol 3-phosphate [cytosol] => ADP [cytosol] + H+ [cytosol] + 1,2-dioctadecanoyl-sn-glycerol 3-phosphate [periplasm] + Phosphate [cytosol]
   Genes: k141_6_13 or k141_6_14

111. Phosphatidate transport via ABC system (n-C18:1, periplasm) (PA181abcpp)
   ATP [cytosol] + H2O [cytosol] + 1,2-dioctadec-11-enoyl-sn-glycerol 3-phosphate [cytosol] => ADP [cytosol] + H+ [cytosol] + 1,2-dioctadec-11-enoyl-sn-glycerol 3-phosphate [periplasm] + Phosphate [cytosol]
   Genes: k141_6_13 or k141_6_14

112. Phosphatidylethanolamine transport via ABC system (n-C12:0, periplasm) (PE120abcpp)
   ATP [cytosol] + H2O [cytosol] + Phosphatidylethanolamine (didodecanoyl, n-C12:0) [cytosol] => ADP [cytosol] + H+ [cytosol] + Phosphatidylethanolamine (didodecanoyl, n-C12:0) [periplasm] + Phosphate [cytosol]
   Genes: k141_6_13 or k141_6_14

113. Phosphatidylethanolamine transport via ABC system (n-C14:0, periplasm) (PE140abcpp)
   ATP [cytosol] + H2O [cytosol] + Phosphatidylethanolamine (ditetradecanoyl, n-C14:0) [cytosol] => ADP [cytosol] + H+ [cytosol] + Phosphatidylethanolamine (ditetradecanoyl, n-C14:0) [periplasm] + Phosphate [cytosol]
   Genes: k141_6_13 or k141_6_14

114. Phosphatidylethanolamine transport via ABC system (n-C14:1, periplasm) (PE141abcpp)
   ATP [cytosol] + H2O [cytosol] + Phosphatidylethanolamine (ditetradec-7-enoyl, n-C14:1) [cytosol] => ADP [cytosol] + H+ [cytosol] + Phosphatidylethanolamine (ditetradec-7-enoyl, n-C14:1) [periplasm] + Phosphate [cytosol]
   Genes: k141_6_13 or k141_6_14

115. Phosphatidylethanolamine transport via ABC system (n-C16:0, periplasm) (PE160abcpp)
   ATP [cytosol] + H2O [cytosol] + Phosphatidylethanolamine (dihexadecanoyl, n-C16:0) [cytosol] => ADP [cytosol] + H+ [cytosol] + Phosphatidylethanolamine (dihexadecanoyl, n-C16:0) [periplasm] + Phosphate [cytosol]
   Genes: k141_6_13 or k141_6_14

116. Phosphatidylethanolamine transport via ABC system (n-C16:1, periplasm) (PE161abcpp)
   ATP [cytosol] + H2O [cytosol] + Phosphatidylethanolamine (dihexadec-9enoyl, n-C16:1) [cytosol] => ADP [cytosol] + H+ [cytosol] + Phosphatidylethanolamine (dihexadec-9enoyl, n-C16:1) [periplasm] + Phosphate [cytosol]
   Genes: k141_6_13 or k141_6_14

117. Phosphatidylethanolamine transport via ABC system (n-C18:0, periplasm) (PE180abcpp)
   ATP [cytosol] + H2O [cytosol] + Phosphatidylethanolamine (dioctadecanoyl, n-C18:0) [cytosol] => ADP [cytosol] + H+ [cytosol] + Phosphatidylethanolamine (dioctadecanoyl, n-C18:0) [periplasm] + Phosphate [cytosol]
   Genes: k141_6_13 or k141_6_14

118. Phosphatidylethanolamine transport via ABC system (n-C18:1, periplasm) (PE181abcpp)
   ATP [cytosol] + H2O [cytosol] + Phosphatidylethanolamine (dioctadec-11-enoyl, n-C18:1) [cytosol] => ADP [cytosol] + H+ [cytosol] + Phosphatidylethanolamine (dioctadec-11-enoyl, n-C18:1) [periplasm] + Phosphate [cytosol]
   Genes: k141_6_13 or k141_6_14

119. Phosphatidylglycerol transport via ABC system (n-C12:0, periplasm) (PG120abcpp)
   ATP [cytosol] + H2O [cytosol] + Phosphatidylglycerol (didodecanoyl, n-C12:0) [cytosol] => ADP [cytosol] + H+ [cytosol] + Phosphatidylglycerol (didodecanoyl, n-C12:0) [periplasm] + Phosphate [cytosol]
   Genes: k141_6_13 or k141_6_14

120. Phosphatidylglycerol transport via ABC system (n-C14:0, periplasm) (PG140abcpp)
   ATP [cytosol] + H2O [cytosol] + Phosphatidylglycerol (ditetradecanoyl, n-C14:0) [cytosol] => ADP [cytosol] + H+ [cytosol] + Phosphatidylglycerol (ditetradecanoyl, n-C14:0) [periplasm] + Phosphate [cytosol]
   Genes: k141_6_13 or k141_6_14

121. Phosphatidylglycerol transport via ABC system (n-C14:1, periplasm) (PG141abcpp)
   ATP [cytosol] + H2O [cytosol] + Phosphatidylglycerol (ditetradec-7-enoyl, n-C14:1) [cytosol] => ADP [cytosol] + H+ [cytosol] + Phosphatidylglycerol (ditetradec-7-enoyl, n-C14:1) [periplasm] + Phosphate [cytosol]
   Genes: k141_6_13 or k141_6_14

122. Phosphatidylglycerol transport via ABC system (n-C16:0, periplasm) (PG160abcpp)
   ATP [cytosol] + H2O [cytosol] + Phosphatidylglycerol (dihexadecanoyl, n-C16:0) [cytosol] => ADP [cytosol] + H+ [cytosol] + Phosphatidylglycerol (dihexadecanoyl, n-C16:0) [periplasm] + Phosphate [cytosol]
   Genes: k141_6_13 or k141_6_14

123. Phosphatidylglycerol transport via ABC system (n-C16:1, periplasm) (PG161abcpp)
   ATP [cytosol] + H2O [cytosol] + Phosphatidylglycerol (dihexadec-9-enoyl, n-C16:1) [cytosol] => ADP [cytosol] + H+ [cytosol] + Phosphatidylglycerol (dihexadec-9-enoyl, n-C16:1) [periplasm] + Phosphate [cytosol]
   Genes: k141_6_13 or k141_6_14

124. Phosphatidylglycerol transport via ABC system (n-C18:0, periplasm) (PG180abcpp)
   ATP [cytosol] + H2O [cytosol] + Phosphatidylglycerol (dioctadecanoyl, n-C18:0) [cytosol] => ADP [cytosol] + H+ [cytosol] + Phosphatidylglycerol (dioctadecanoyl, n-C18:0) [periplasm] + Phosphate [cytosol]
   Genes: k141_6_13 or k141_6_14

125. Phosphatidylglycerol transport via ABC system (n-C18:1, periplasm) (PG181abcpp)
   ATP [cytosol] + H2O [cytosol] + Phosphatidylglycerol (dioctadec-11-enoyl, n-C18:1) [cytosol] => ADP [cytosol] + H+ [cytosol] + Phosphatidylglycerol (dioctadec-11-enoyl, n-C18:1) [periplasm] + Phosphate [cytosol]
   Genes: k141_6_13 or k141_6_14

126. Phosphatidylglycerophosphate transport via ABC system (n-C12:0, periplasm) (PGP120abcpp)
   ATP [cytosol] + H2O [cytosol] + Phosphatidylglycerophosphate (didodecanoyl, n-C12:0) [cytosol] => ADP [cytosol] + H+ [cytosol] + Phosphatidylglycerophosphate (didodecanoyl, n-C12:0) [periplasm] + Phosphate [cytosol]
   Genes: k141_6_13 or k141_6_14

127. Phosphatidylglycerophosphate transport via ABC system (n-C14:0, periplasm) (PGP140abcpp)
   ATP [cytosol] + H2O [cytosol] + Phosphatidylglycerophosphate (ditetradecanoyl, n-C14:0) [cytosol] => ADP [cytosol] + H+ [cytosol] + Phosphatidylglycerophosphate (ditetradecanoyl, n-C14:0) [periplasm] + Phosphate [cytosol]
   Genes: k141_6_13 or k141_6_14

128. Phosphatidylglycerophosphate transport via ABC system (n-C14:1, periplasm) (PGP141abcpp)
   ATP [cytosol] + H2O [cytosol] + Phosphatidylglycerophosphate (ditetradec-7-enoyl, n-C14:1) [cytosol] => ADP [cytosol] + H+ [cytosol] + Phosphatidylglycerophosphate (ditetradec-7-enoyl, n-C14:1) [periplasm] + Phosphate [cytosol]
   Genes: k141_6_13 or k141_6_14

129. Phosphatidylglycerophosphate transport via ABC system (n-C16:0, periplasm) (PGP160abcpp)
   ATP [cytosol] + H2O [cytosol] + Phosphatidylglycerophosphate (dihexadecanoyl, n-C16:0) [cytosol] => ADP [cytosol] + H+ [cytosol] + Phosphatidylglycerophosphate (dihexadecanoyl, n-C16:0) [periplasm] + Phosphate [cytosol]
   Genes: k141_6_13 or k141_6_14

130. Phosphatidylglycerophosphate transport via ABC system (n-C16:1, periplasm) (PGP161abcpp)
   ATP [cytosol] + H2O [cytosol] + Phosphatidylglycerophosphate (dihexadec-9-enoyl, n-C16:1) [cytosol] => ADP [cytosol] + H+ [cytosol] + Phosphatidylglycerophosphate (dihexadec-9-enoyl, n-C16:1) [periplasm] + Phosphate [cytosol]
   Genes: k141_6_13 or k141_6_14

131. Phosphatidylglycerophosphate transport via ABC system (n-C18:0, periplasm) (PGP180abcpp)
   ATP [cytosol] + H2O [cytosol] + Phosphatidylglycerophosphate (dioctadecanoyl, n-C18:0) [cytosol] => ADP [cytosol] + H+ [cytosol] + Phosphatidylglycerophosphate (dioctadecanoyl, n-C18:0) [periplasm] + Phosphate [cytosol]
   Genes: k141_6_13 or k141_6_14

132. Phosphatidylglycerophosphate transport via ABC system (n-C18:1, periplasm) (PGP181abcpp)
   ATP [cytosol] + H2O [cytosol] + Phosphatidylglycerophosphate (dioctadec-11-enoyl, n-C18:1) [cytosol] => ADP [cytosol] + H+ [cytosol] + Phosphatidylglycerophosphate (dioctadec-11-enoyl, n-C18:1) [periplasm] + Phosphate [cytosol]
   Genes: k141_6_13 or k141_6_14

133. Na+/Propionate symporter (periplasm) (PPAt4pp)
   Sodium [periplasm] + Propionate (n-C3:0) [periplasm] => Sodium [cytosol] + Propionate (n-C3:0) [cytosol]
   Genes: k141_19_41

134. L-proline transport via ABC system (periplasm) (PROabcpp)
   ATP [cytosol] + H2O [cytosol] + L-Proline [periplasm] => ADP [cytosol] + H+ [cytosol] + Phosphate [cytosol] + L-Proline [cytosol]
   Genes: k141_10_37 or k141_10_46 or k141_10_544 or (k141_10_544 and k141_18_34) or (k141_10_128 and k141_10_32 and k141_19_523) or (k141_19_499 and k141_19_500 and k141_19_501 and k141_19_502)

135. L-proline reversible transport via proton symport (periplasm) (PROt2rpp)
   H+ [periplasm] + L-Proline [periplasm] => H+ [cytosol] + L-Proline [cytosol]
   Genes: k141_10_121 or k141_19_96

136. Na+/Proline-L symporter (periplasm) (PROt4pp)
   Sodium [periplasm] + L-Proline [periplasm] => Sodium [cytosol] + L-Proline [cytosol]
   Genes: k141_19_41

137. Putrescine transport via ABC system (periplasm) (PTRCabcpp), EC 3.6.3.31
   ATP [cytosol] + H2O [cytosol] + Putrescine [periplasm] => ADP [cytosol] + H+ [cytosol] + Phosphate [cytosol] + Putrescine [cytosol]
   Genes: k141_17_152 or k141_19_224 or k141_19_517 or k141_9_9 or (k141_11_2 and k141_19_224)

138. Putrescine transport in via proton symport (PTRCt2pp)
   H+ [periplasm] + Putrescine [periplasm] => H+ [cytosol] + Putrescine [cytosol]
   Genes: k141_10_22

139. Quinate transport (periplasm) (QUIN2tpp)
   Quinate [periplasm] <=> Quinate [cytosol]

140. Quinateproton symport transport (QUINtpp)
   H+ [periplasm] + Quinate [periplasm] => H+ [cytosol] + Quinate [cytosol]
   Genes: k141_19_89

141. R 3 Hydroxy acid transport diffusion C100   periplasm (RHA100tpp)
   3 hydroxydecanoic acid [periplasm] <=> 3 hydroxydecanoic acid [cytosol]

142. R 3 Hydroxy acid transport diffusion C101   periplasm (RHA101tpp)
   3 Hydroxy 4Z decenic acid [periplasm] <=> 3 Hydroxy 4Z decenic acid [cytosol]

143. R 3 Hydroxy acid transport diffusion C140   periplasm (RHA140tpp)
   3 Hydroxytetradecanoic acid [periplasm] <=> 3 Hydroxytetradecanoic acid [cytosol]

144. R 3 Hydroxy acid transport diffusion C80   periplasm (RHA80tpp)
   3 hydroxyoctanoic acid [periplasm] <=> 3 hydroxyoctanoic acid [cytosol]

145. D-ribose transport via ABC system (periplasm) (RIBabcpp), EC 3.6.3.17
   ATP [cytosol] + H2O [cytosol] + D-Ribose [periplasm] => ADP [cytosol] + H+ [cytosol] + Phosphate [cytosol] + D-Ribose [cytosol]
   Genes: k141_10_139 or k141_10_140 or k141_10_141 or (k141_10_139 and k141_10_141) or (k141_10_138 and k141_10_139 and k141_10_140) or (k141_10_138 and k141_10_139 and k141_10_141) or (k141_10_138 and k141_10_140 and k141_10_141) or (k141_10_138 and k141_10_139 and k141_10_140 and k141_10_141)

146. Salmochelin S4 transport via ABC system periplasm (SALCHS4abcpp)
   ATP [cytosol] + H2O [cytosol] + Salmochelin-S4 [cytosol] => ADP [cytosol] + H+ [cytosol] + Phosphate [cytosol] + Salmochelin-S4 [periplasm]
   Genes: k141_6_14

147. L-serine via sodium symport (periplasm) (SERt4pp)
   Sodium [periplasm] + L-Serine [periplasm] => Sodium [cytosol] + L-Serine [cytosol]
   Genes: k141_19_527

148. Shikimate transport in via proton symport (periplasm) (SKMt2pp)
   H+ [periplasm] + Shikimate [periplasm] => H+ [cytosol] + Shikimate [cytosol]
   Genes: k141_19_89

149. Sulfite transport via ABC system (periplasm) (SO3abcpp)
   ATP [cytosol] + H2O [cytosol] + Sulfite [periplasm] => ADP [cytosol] + H+ [cytosol] + Phosphate [cytosol] + Sulfite [cytosol]
   Genes: k141_10_231 or (k141_13_18 and k141_19_224)

150. Sucrose transport via PEP:Pyr  (periplasm) (SUCptspp)
   Phosphoenolpyruvate [cytosol] + Sucrose [periplasm] => Pyruvate [cytosol] + Sucrose 6-phosphate [cytosol]
   Genes: k141_19_201

151. L-threonine transport via ABC system (periplasm) (THRabcpp)
   ATP [cytosol] + H2O [cytosol] + L-Threonine [periplasm] => ADP [cytosol] + H+ [cytosol] + Phosphate [cytosol] + L-Threonine [cytosol]
   Genes: k141_19_499 and k141_19_500 and k141_19_501 and k141_19_502

152. L-threonine  via sodium symport (periplasm) (THRt4pp)
   Sodium [periplasm] + L-Threonine [periplasm] => Sodium [cytosol] + L-Threonine [cytosol]
   Genes: k141_19_527

153. Trinitrotoluene transport via diffusion  periplasm to cytosol  irreversible (TNTtpp)
   2 4 6 Trinitrotoluene [periplasm] => 2 4 6 Trinitrotoluene [cytosol]

154. Trehalose transport via PEP:Pyr PTS (periplasm) (TREptspp), EC 2.7.1.69
   Phosphoenolpyruvate [cytosol] + Trehalose [periplasm] => Pyruvate [cytosol] + Alpha,alpha'-Trehalose 6-phosphate [cytosol]
   Genes: k141_19_201 or k141_19_404

155. UHBZ1t LPAREN pp RPAREN (UHBZ1t_pp)
   4-Hydroxybenzoate [periplasm] + H+ [periplasm] => 4-Hydroxybenzoate [cytosol] + H+ [cytosol]
   Genes: k141_17_100

156. Uric acid transporter (URATEtpp)
   H+ [periplasm] + Urate [periplasm] => H+ [cytosol] + Urate [cytosol]
   Genes: k141_10_255

157. Uracil transport in via proton symport (periplasm) (URAt2pp)
   H+ [periplasm] + Uracil [periplasm] => H+ [cytosol] + Uracil [cytosol]
   Genes: k141_10_180 or k141_10_255

158. Urea transport via facilitate diffusion (periplasm) (UREAtpp)
   Urea [periplasm] <=> Urea [cytosol]
   Genes: k141_20_36

159. L-valine transport via ABC system (periplasm) (VALabcpp)
   ATP [cytosol] + H2O [cytosol] + L-Valine [periplasm] => ADP [cytosol] + H+ [cytosol] + Phosphate [cytosol] + L-Valine [cytosol]
   Genes: (k141_10_128 and k141_10_32 and k141_19_523) or (k141_19_499 and k141_19_500 and k141_19_501 and k141_19_502)

160. Xanthine transport in via proton symport (periplasm) (XANt2pp)
   H+ [periplasm] + Xanthine [periplasm] => H+ [cytosol] + Xanthine [cytosol]
   Genes: k141_10_180 or k141_10_255

161. D-xylose transport via ABC system (periplasm) (XYLabcpp)
   ATP [cytosol] + H2O [cytosol] + D-Xylose [periplasm] => ADP [cytosol] + H+ [cytosol] + Phosphate [cytosol] + D-Xylose [cytosol]
   Genes: k141_10_140 or (k141_10_140 and k141_10_550)

162. D-xylose transport in via proton symport (periplasm) (XYLt2pp)
   H+ [periplasm] + D-Xylose [periplasm] => H+ [cytosol] + D-Xylose [cytosol]
   Genes: k141_17_100

163. Autoinducer-2 ABC transporter (AI2abcpp)
   ATP [cytosol] + H2O [cytosol] + (2R,4S)-2-methyl-2,3,3,4-tetrahydroxytetrahydrofuran [periplasm] => ADP [cytosol] + H+ [cytosol] + (2R,4S)-2-methyl-2,3,3,4-tetrahydroxytetrahydrofuran [cytosol] + Phosphate [cytosol]
   Genes: k141_10_141 and k141_10_550

164. Quorum signal AI-2 exporter (AI2tpp)
   (2R,4S)-2-methyl-2,3,3,4-tetrahydroxytetrahydrofuran [cytosol] => (2R,4S)-2-methyl-2,3,3,4-tetrahydroxytetrahydrofuran [periplasm]

165. L-arabinose transport via ABC system (periplasm) (ARBabcpp), EC 3.6.3.17
   L-Arabinose [periplasm] + ATP [cytosol] + H2O [cytosol] => ADP [cytosol] + L-Arabinose [cytosol] + H+ [cytosol] + Phosphate [cytosol]
   Genes: k141_10_139

166. L-arabinose transport via proton antiport (periplasm) (ARBt3ipp)
   L-Arabinose [cytosol] + H+ [periplasm] => L-Arabinose [periplasm] + H+ [cytosol]
   Genes: k141_10_142 or k141_17_153

167. Cadmium (Cd+2) transport out via proton antiport (periplasm) (CD2t4pp)
   Cadmium [cytosol] + H+ [periplasm] + Potassium [periplasm] => Cadmium [periplasm] + H+ [cytosol] + Potassium [cytosol]
   Genes: k141_17_144

168. Ammonium transport out via K+ antiport (periplasm) (NH4t4pp)
   Potassium [cytosol] + Ammonium [periplasm] => Potassium [periplasm] + Ammonium [cytosol]
   Genes: k141_19_133

169. Cobalt transport out via proton antiporter (periplasm) (COBALTt4pp)
   Co2+ [cytosol] + H+ [periplasm] + Potassium [periplasm] => Co2+ [periplasm] + H+ [cytosol] + Potassium [cytosol]
   Genes: k141_17_144

170. Nickel transport out via antiport (periplasm) (NI2t4pp)
   H+ [periplasm] + Potassium [periplasm] + Nickel [cytosol] => H+ [cytosol] + Potassium [cytosol] + Nickel [periplasm]
   Genes: k141_17_144

171. Zinc transport out via antiport (periplasm) (ZN2t4pp)
   H+ [periplasm] + Potassium [periplasm] + Zinc [cytosol] => H+ [cytosol] + Potassium [cytosol] + Zinc [periplasm]
   Genes: k141_17_144

172. D-carnitine transport via ABC system (periplasm) (CRNDabcpp)
   ATP [cytosol] + D-Carnitine [periplasm] + H2O [cytosol] => ADP [cytosol] + D-Carnitine [cytosol] + H+ [cytosol] + Phosphate [cytosol]
   Genes: k141_10_37 or k141_10_544 or (k141_10_544 and k141_18_34)

173. L-carnitine/D-carnitine antiporter (periplasm) (CRNt8pp)
   D-Carnitine [cytosol] + L-Carnitine [periplasm] => D-Carnitine [periplasm] + L-Carnitine [cytosol]

174. D-carnitine outward transport (H+ antiport) (CRNDt2rpp)
   D-Carnitine [periplasm] + H+ [periplasm] => D-Carnitine [cytosol] + H+ [cytosol]
   Genes: k141_10_121

175. Chromate transport via ABC system (periplasm) (CRO4abcpp)
   ATP [cytosol] + Chromate [periplasm] + H2O [cytosol] => ADP [cytosol] + Chromate [cytosol] + H+ [cytosol] + Phosphate [cytosol]
   Genes: k141_10_231 or (k141_13_18 and k141_19_224)

176. Chromate transport out via proton antiport (cytoplasm to periplasm) (CRO4t3pp)
   Chromate [cytosol] + H+ [periplasm] => Chromate [periplasm] + H+ [cytosol]

177. L-cysteine export via ABC system (cytoplasm to periplasm) (CYSabc2pp), EC 3.6.3.21
   ATP [cytosol] + L-Cysteine [cytosol] + H2O [cytosol] => ADP [cytosol] + L-Cysteine [periplasm] + H+ [cytosol] + Phosphate [cytosol]
   Genes: k141_20_99 or (k141_17_8 and k141_20_99)

178. L-cysteine uptake via ABC system (periplasm) (CYSabcpp), EC 3.6.3.21
   ATP [cytosol] + L-Cysteine [periplasm] + H2O [cytosol] => ADP [cytosol] + L-Cysteine [cytosol] + H+ [cytosol] + Phosphate [cytosol]
   Genes: (k141_10_126 and k141_5_3) or (k141_10_31 and k141_5_3)

179. D-arabinose transport via ABC system (periplasm) (DARBabcpp)
   D Arabinose [periplasm] + ATP [cytosol] + H2O [cytosol] => ADP [cytosol] + D Arabinose [cytosol] + H+ [cytosol] + Phosphate [cytosol]
   Genes: k141_10_139

180. D-arabinose transport via proton antiport (periplasm) (DARBt3ipp)
   D Arabinose [cytosol] + H+ [periplasm] => D Arabinose [periplasm] + H+ [cytosol]

181. Glycine betaine transport via ABC system (periplasm) (GLYBabcpp)
   ATP [cytosol] + Glycine betaine [periplasm] + H2O [cytosol] => ADP [cytosol] + Glycine betaine [cytosol] + H+ [cytosol] + Phosphate [cytosol]
   Genes: k141_10_37 or k141_19_517

182. Glycine betaine transport via proton antiport (periplasm) (GLYBt3pp)
   Glycine betaine [cytosol] + H+ [periplasm] => Glycine betaine [periplasm] + H+ [cytosol]

183. Glycine betaine transport via proton symport (periplasm) (GLYBt2pp)
   Glycine betaine [periplasm] + H+ [periplasm] => Glycine betaine [cytosol] + H+ [cytosol]
   Genes: k141_10_121

184. Glycine transport in via proton symport (periplasm) (GLYt2pp)
   Glycine [periplasm] + H+ [periplasm] => Glycine [cytosol] + H+ [cytosol]
   Genes: k141_19_104

185. Glycine transport via facillitated diffusion (GLYtpp)
   Glycine [cytosol] <=> Glycine [periplasm]
   Genes: k141_20_36

186. Glutathione export via ABC system (cytoplasm to periplasm) (GTHRDabc2pp)
   ATP [cytosol] + Reduced glutathione [cytosol] + H2O [cytosol] => ADP [cytosol] + Reduced glutathione [periplasm] + H+ [cytosol] + Phosphate [cytosol]
   Genes: k141_20_99 or k141_6_13 or (k141_17_8 and k141_20_99)

187. Reduced glutathione via ABC system (periplasm) (GTHRDabcpp)
   ATP [cytosol] + Reduced glutathione [periplasm] + H2O [cytosol] => ADP [cytosol] + Reduced glutathione [cytosol] + H+ [cytosol] + Phosphate [cytosol]
   Genes: k141_17_119 and k141_17_89 and k141_17_90

188. L-isoleucine transport via ABC system (periplasm) (ILEabcpp)
   ATP [cytosol] + H2O [cytosol] + L-Isoleucine [periplasm] => ADP [cytosol] + H+ [cytosol] + L-Isoleucine [cytosol] + Phosphate [cytosol]
   Genes: (k141_10_128 and k141_10_32 and k141_19_523) or (k141_19_499 and k141_19_500 and k141_19_501 and k141_19_502)

189. L-isoleucine transport out via proton antiport (periplasm) (ILEt3pp)
   H+ [periplasm] + L-Isoleucine [cytosol] => H+ [cytosol] + L-Isoleucine [periplasm]

190. Lactose transport via proton aniport (periplasm) (LCTSt3ipp)
   H+ [periplasm] + Lactose [cytosol] => H+ [cytosol] + Lactose [periplasm]
   Genes: k141_10_142 or k141_17_153

191. Lactose transport via proton symport (periplasm) (LCTStpp)
   H+ [periplasm] + Lactose [periplasm] => H+ [cytosol] + Lactose [cytosol]
   Genes: k141_17_189

192. Melibiose transport in via symport (periplasm) (MELIBt2pp)
   H+ [periplasm] + Melibiose [periplasm] => H+ [cytosol] + Melibiose [cytosol]
   Genes: k141_17_226

193. Melibiose transport in via antiport (periplasm) (MELIBt3ipp)
   H+ [periplasm] + Melibiose [cytosol] => H+ [cytosol] + Melibiose [periplasm]
   Genes: k141_10_142 or k141_17_153

194. L-phenylalanine reversible transport via proton symport (periplasm) (PHEt2rpp)
   H+ [periplasm] + L-Phenylalanine [periplasm] => H+ [cytosol] + L-Phenylalanine [cytosol]
   Genes: k141_19_72 or k141_19_96

195. L-phenylalanine transport out (periplasm) (PHEtipp)
   L-Phenylalanine [cytosol] => L-Phenylalanine [periplasm]
   Genes: k141_19_72

196. Spermidine transport via ABC system (periplasm) (SPMDabcpp), EC 3.6.3.31
   ATP [cytosol] + H2O [cytosol] + Spermidine [periplasm] => ADP [cytosol] + H+ [cytosol] + Phosphate [cytosol] + Spermidine [cytosol]
   Genes: k141_19_224 or k141_9_9 or (k141_11_2 and k141_19_224)

197. Spermidine transport out via proton antiport (periplasm) (SPMDt3pp)
   H+ [periplasm] + Spermidine [cytosol] => H+ [cytosol] + Spermidine [periplasm]

198. L-tryptophan reversible transport via proton symport (periplasm) (TRPt2rpp)
   H+ [periplasm] + L-Tryptophan [periplasm] => H+ [cytosol] + L-Tryptophan [cytosol]
   Genes: k141_19_72 or k141_19_96

199. L-tryptophan transport out (periplasm) (TRPtipp)
   L-Tryptophan [cytosol] => L-Tryptophan [periplasm]
   Genes: k141_19_72

200. L-tyrosine reversible transport via proton symport (periplasm) (TYRt2rpp)
   H+ [periplasm] + L-Tyrosine [periplasm] => H+ [cytosol] + L-Tyrosine [cytosol]
   Genes: k141_19_72 or k141_19_96

201. L-tyrosine transport out (periplasm) (TYRtipp)
   L-Tyrosine [cytosol] => L-Tyrosine [periplasm]
   Genes: k141_19_72